A KEGG organism pathway
Organism: Vibrio crassostreae (Prokaryotes > Bacteria > other Gammaproteobacteria > Vibrio)
Genes are placed on KEGG's reference pathway by orthology. The organism may not use every step.

[Reaction sequence 1]
Step 1: Nitrate => Nitrite. Nitrite + Acceptor + H2O <=> Nitrate + Reduced acceptor (R00798, EC 1.7.99.-). Catalysed by assimilatory nitrate reductase catalytic subunit: IS519_22770; nitrate reductase (cytochrome): napA (IS519_20590); nitrate reductase (cytochrome), electron transfer subunit: IS519_20585. Alternatively: 2 Ferrocytochrome + Nitrate <=> 2 Ferricytochrome + Nitrite + H2O (R03071, EC 1.9.6.1). Catalysed by nitrate reductase (cytochrome): napA.
Step 2: Nitrite => Ammonia. Ammonia + 3 NAD+ + 2 H2O <=> Nitrite + 3 NADH + 3 H+ (R00787, EC 1.7.1.15). Catalysed by nitrite reductase (NADH) large subunit: IS519_22030, nirB (IS519_22775); nitrite reductase (NADH) small subunit: nirD (IS519_22025), nirD (IS519_22780). Alternatively: Ammonia + 2 H2O + 6 Ferricytochrome c <=> Nitrite + 6 Ferrocytochrome c + 6 H+ (R05712, EC 1.7.2.2). Catalysed by nitrite reductase (cytochrome c-552): nrfA (IS519_00280).

The pathway described above: Nitrogen cycle - Vibrio crassostreae
KEGG pathway vcra01310
Class: Pathway map

[Modules complete in this genome]
* Dissimilatory nitrate reduction, nitrate => ammonia (M00530)
